Tyrosine metabolism - Listeria monocytogenes SLCC2376 (serotype 4c)
KEGG pathway lmon00350
Organism: Listeria monocytogenes SLCC2376 (serotype 4c) (Prokaryotes > Bacteria > Bacilli > Listeria)
Derived from the reference map by orthology, which does not show that the pathway is active here.
Class: Metabolism > Amino acid metabolism

Reactions:
L-Tyrosine <=> 3-(4-Hydroxyphenyl)pyruvate. L-Tyrosine + 2-Oxoglutarate <=> 3-(4-Hydroxyphenyl)pyruvate + L-Glutamate (R00734, EC 2.6.1.1, 2.6.1.9). Catalysed by aspartate aminotransferase: aspB-1 (LMOSLCC2376_1859); histidinol-phosphate aminotransferase: hisC (LMOSLCC2376_1887).
Succinate semialdehyde => Succinate. Succinate semialdehyde + NAD+ + H2O <=> Succinate + NADH + H+ (R00713, EC 1.2.1.16). Catalysed by succinate-semialdehyde dehydrogenase / glutarate-semialdehyde dehydrogenase: gabD (LMOSLCC2376_0884).
Succinate semialdehyde => Succinate. Succinate semialdehyde + NADP+ + H2O <=> Succinate + NADPH + H+ (R00714, EC 1.2.1.16, 1.2.1.79). Catalysed by succinate-semialdehyde dehydrogenase / glutarate-semialdehyde dehydrogenase: gabD.
3,4-Dihydroxyphenylethyleneglycol <=> 3,4-Dihydroxymandelaldehyde. 3,4-Dihydroxyphenylethyleneglycol + NAD+ <=> 3,4-Dihydroxymandelaldehyde + NADH + H+ (R04880, EC 1.1.1.1). Catalysed by acetaldehyde dehydrogenase / alcohol dehydrogenase: adhE (LMOSLCC2376_1592).
